One subsystem of E_coli_UTI89 (behzadk/ParaGEM), a genome-scale metabolic model of an organism or community that the file does not name: 24 reactions and 23 genes.
The model file names no subsystems; reactions are grouped by the subsystem or pathway that their identifiers have in BiGG, VMH, KEGG or MetaCyc, so a group may be only a fragment of its pathway.

- 5-amino-1-(5-phospho-D-ribosyl)imidazole-4-carboxylate ⇌ 5-phosphoribosyl-5-carboxyaminoimidazole in the cytosol. Phosphoribosylaminoimidazole carboxylase (mutase rxn) (EC 5.4.99.18), encoded by ABE06052_1.
- L-Aspartate + Carbamoyl phosphate → N-Carbamoyl-L-aspartate + H+ + Phosphate in the cytosol. Aspartate carbamoyltransferase (EC 2.1.3.2), encoded by ABE10255_1 or (ABE10254_1 and ABE10255_1).
- (S)-Dihydroorotate + H2O ⇌ N-Carbamoyl-L-aspartate + H+ in the cytosol. Dihydroorotase (EC 3.5.2.3), encoded by ABE06669_1 or ABE10441_1.
- ATP + L-Glutamine + H2O + UTP → ADP + CTP + L-Glutamate + 2 H+ + Phosphate in the cytosol. CTP synthase (glutamine) (EC 6.3.4.2), encoded by ABE08601_1.
- (S)-Dihydroorotate + Ubiquinone-8 → Orotate + Ubiquinol-8 in the cytosol. Dihydoorotic acid dehydrogenase (quinone8), encoded by ABE06495_1.
- Orotidine 5'-phosphate + Diphosphate ⇌ Orotate + 5-Phospho-alpha-D-ribose 1-diphosphate in the cytosol. Orotate phosphoribosyltransferase (EC 2.4.2.10), encoded by ABE09614_1.
- L-Glutamine + H2O + 5-Phospho-alpha-D-ribose 1-diphosphate → L-Glutamate + Diphosphate + 5-Phospho-beta-D-ribosylamine in the cytosol. Glutamine phosphoribosyldiphosphate amidotransferase (EC 2.4.2.14), encoded by ABE08063_1.
- ATP + Glycine + 5-Phospho-beta-D-ribosylamine ⇌ ADP + N1-(5-Phospho-D-ribosyl)glycinamide + H+ + Phosphate in the cytosol. Phosphoribosylglycinamide synthase (EC 6.3.4.13), encoded by ABE09244_1.
- 10-Formyltetrahydrofolate + N1-(5-Phospho-D-ribosyl)glycinamide ⇌ N2-Formyl-N1-(5-phospho-D-ribosyl)glycinamide + H+ + 5,6,7,8-Tetrahydrofolate in the cytosol. Phosphoribosylglycinamide formyltransferase (EC 2.1.2.2), encoded by ABE08276_1.
- ATP + N2-Formyl-N1-(5-phospho-D-ribosyl)glycinamide + L-Glutamine + H2O → ADP + 2-(Formamido)-N1-(5-phospho-D-ribosyl)acetamidine + L-Glutamate + H+ + Phosphate in the cytosol. Phosphoribosylformylglycinamidine synthase (EC 6.3.5.3), encoded by ABE08337_1.
- ATP + 2-(Formamido)-N1-(5-phospho-D-ribosyl)acetamidine → ADP + 5-amino-1-(5-phospho-D-ribosyl)imidazole + 2 H+ + Phosphate in the cytosol. Phosphoribosylaminoimidazole synthase (EC 6.3.3.1), encoded by ABE08275_1.
- 5-amino-1-(5-phospho-D-ribosyl)imidazole + ATP + Bicarbonate → 5-phosphoribosyl-5-carboxyaminoimidazole + ADP + H+ + Phosphate in the cytosol. Phosphoribosylaminoimidazole carboxylase (EC 6.3.4.18), encoded by ABE06051_1.
- 10-Formyltetrahydrofolate + 5-Amino-1-(5-Phospho-D-ribosyl)imidazole-4-carboxamide ⇌ 5-Formamido-1-(5-phospho-D-ribosyl)imidazole-4-carboxamide + 5,6,7,8-Tetrahydrofolate in the cytosol. Phosphoribosylaminoimidazolecarboxamide formyltransferase (EC 2.1.2.3), encoded by ABE09243_1.
- H2O + IMP ⇌ 5-Formamido-1-(5-phospho-D-ribosyl)imidazole-4-carboxamide in the cytosol. IMP cyclohydrolase (EC 3.5.4.10), encoded by ABE09243_1.
- ATP + Formate + N1-(5-Phospho-D-ribosyl)glycinamide → ADP + N2-Formyl-N1-(5-phospho-D-ribosyl)glycinamide + H+ + Phosphate in the cytosol. GAR transformylase-T (EC 2.1.2.-), encoded by ABE07528_1.
- (S)-Dihydroorotate + Menaquinone 8 → Menaquinol 8 + Orotate in the cytosol. Dihydroorotic acid (menaquinone-8), encoded by ABE06495_1.
- H+ + Orotidine 5'-phosphate → CO2 + UMP in the cytosol. Orotidine-5'-phosphate decarboxylase (EC 4.1.1.23), encoded by ABE07030_1.
- 5-amino-1-(5-phospho-D-ribosyl)imidazole-4-carboxylate + L-Aspartate + ATP → (S)-2-[5-Amino-1-(5-phospho-D-ribosyl)imidazole-4-carboxamido]succinate + ADP + H+ + Phosphate in the cytosol. Phosphoribosylaminoimidazolesuccinocarboxamide synthase (EC 6.3.2.6), encoded by ABE08263_1.
- (S)-2-[5-Amino-1-(5-phospho-D-ribosyl)imidazole-4-carboxamido]succinate ⇌ 5-Amino-1-(5-Phospho-D-ribosyl)imidazole-4-carboxamide + Fumarate in the cytosol. Adenylosuccinate lyase (EC 4.3.2.2), encoded by ABE06742_1.
- N6-(1,2-Dicarboxyethyl)-AMP ⇌ AMP + Fumarate in the cytosol. Adenylsuccinate lyase (EC 4.3.2.2), encoded by ABE06742_1.
- L-Aspartate + GTP + IMP → N6-(1,2-Dicarboxyethyl)-AMP + GDP + 2 H+ + Phosphate in the cytosol. Adenylosuccinate synthase (EC 6.3.4.4), encoded by ABE10181_1.
- GMP + 2 H+ + Nicotinamide adenine dinucleotide phosphate - reduced → IMP + Nicotinamide adenine dinucleotide phosphate + Ammonium in the cytosol. GMP reductase (EC 1.7.1.7), encoded by ABE05622_1.
- H2O + IMP + Nicotinamide adenine dinucleotide → H+ + Nicotinamide adenine dinucleotide - reduced + Xanthosine 5'-phosphate in the cytosol. IMP dehydrogenase (EC 1.1.1.205), encoded by ABE08286_1.
- ATP + L-Glutamine + H2O + Xanthosine 5'-phosphate → AMP + L-Glutamate + GMP + 2 H+ + Diphosphate in the cytosol. GMP synthase (EC 6.3.5.2), encoded by ABE08285_1.

Genes: ABE06742_1, ABE10181_1, ABE09243_1, ABE06051_1, ABE06052_1, ABE10255_1, ABE10254_1, ABE08601_1, ABE06495_1, ABE06669_1, ABE10441_1, ABE08276_1, ABE07528_1, ABE08063_1, ABE05622_1, ABE08285_1, ABE08286_1, ABE07030_1, ABE09614_1, ABE09244_1, ABE08275_1, ABE08263_1, ABE08337_1

Subsystem: Purine and Pyrimidine Biosynthesis